Pathway: Degradation of aromatic compounds - Pasteurellaceae bacterium NI1060
KEGG pathway pban01220
Organism: Pasteurellaceae bacterium NI1060 (Prokaryotes > Bacteria > other Gammaproteobacteria > unclassified Pasteurellaceae)
The steps and any description are KEGG's general ones. This genome's genes are matched to them by orthology.
Only part of this genome's gene assignments is listed here.
Class: Pathway map

[Reactions]
- 2-Hydroxymuconate <=> gamma-Oxalocrotonate (R03966, EC 5.3.2.6). Catalysed by 4-oxalocrotonate tautomerase: AC062_1338.
- 2-Hydroxy-5-methyl-cis,cis-muconate <=> 2-Oxo-5-methyl-cis-muconate (R05389, EC 5.3.2.6). Catalysed by 4-oxalocrotonate tautomerase: AC062_1338.
